One subsystem of AGORA2 Sarcina nov ERR171266, a genome-scale metabolic model of Sarcina nov ERR171266, version 2.01: 14 reactions and 1 gene.

reaction | equation | compartment | EC | gene rule | PMID
Chorismate pyruvate lyase | chorismate -> 4-hydroxybenzoate + Pyruvate | cytosol | 4.1.3.40 | - | -
Hydroxybenzoate octaprenyltransferase | 4-hydroxybenzoate + all-trans-Octaprenyl diphosphate -> 3-Octaprenyl-4-hydroxybenzoate + Diphosphate | cytosol | 2.5.1.39 | - | -
Octaprenyl-hydroxybenzoate decarboxylase | 3-Octaprenyl-4-hydroxybenzoate + H+ -> 2-Octaprenylphenol + CO2 | cytosol | 4.1.1.- | - | -
R04987 | 2-Octaprenylphenol + H+ + NADPH + O2 -> 2-Octaprenyl-6-hydroxyphenol + H2O + NADP+ | cytosol | 1.14.13.- | ERR171266.contigs.RAST.CDS.2146 | -
2-octaprenyl-6-hydroxyphenol methylase | 2-Octaprenyl-6-hydroxyphenol + S-Adenosyl-L-methionine -> 2-Octaprenyl-6-methoxyphenol + S-Adenosyl-L-homocysteine + H+ | cytosol | 2.1.1.222, 2.1.1.64 | - | -
2-octaprenyl-6-methoxyphenol hydroxylase (anaerobic) | 2-Octaprenyl-6-methoxyphenol + 2 ATP + 3 H2O + NAD+ -> 2-Octaprenyl-6-methoxy-1,4-benzoquinol + 2 ADP + 3 H+ + NADH + 2 phosphate | cytosol | 1.14.13.- | - | -
2-Octaprenyl-6-methoxy-benzoquinol methylase | 2-Octaprenyl-6-methoxy-1,4-benzoquinol + S-Adenosyl-L-methionine -> 2-Octaprenyl-3-methyl-6-methoxy- 1,4-benzoquinol + S-Adenosyl-L-homocysteine + H+ | cytosol | 2.1.1.201 | - | -
2-Octaprenyl-3-methyl-6-methoxy-1,4-benzoquinol hydroxylase (anaerobic) | 2-Octaprenyl-3-methyl-6-methoxy- 1,4-benzoquinol + 2 ATP + 3 H2O + NAD+ -> 2-Octaprenyl-3-methyl-5-hydroxy-6-methoxy-1,4-benzoquinol + 2 ADP + 3 H+ + NADH + 2 phosphate | cytosol | 1.14.13.- | - | -
3-Dimethylubiquinonol 3-methyltransferase | 2-Octaprenyl-3-methyl-5-hydroxy-6-methoxy-1,4-benzoquinol + S-Adenosyl-L-methionine -> S-Adenosyl-L-homocysteine + H+ + Ubiquinol-8 | cytosol | 2.1.1.64 | - | -
S-adenosylmethione:2-demthylmenaquinone methyltransferase (menaquinone 7), reversed | S-Adenosyl-L-homocysteine + H+ + Menaquinone 7 -> 2-Demethylmenaquinone 7 + S-Adenosyl-L-methionine | cytosol | 2.1.1.163 | - | -
1,4-dihydroxy-2-naphthoate polyprenyltransferase | 2-Demethylmenaquinone 7 + CO2 + NADH + Diphosphate -> 1,4-Dihydroxy-2-naphthoate + all-trans-Heptaprenyl diphosphate + NAD+ | cytosol | 2.5.1.74 | - | -
1,4-dihydroxy-2-naphthoate octaprenyltransferase | 1,4-Dihydroxy-2-naphthoate + H+ + all-trans-Octaprenyl diphosphate -> 2-Demethylmenaquinol 8 + CO2 + Diphosphate | cytosol | 2.5.1.74 | - | -
S-adenosylmethione:2-demthylmenaquinole methyltransferase (menaquinone 8) | 2-Demethylmenaquinol 8 + S-Adenosyl-L-methionine -> S-Adenosyl-L-homocysteine + H+ + Menaquinol 8 | cytosol | 2.1.1.163 | - | -
2-Octaprenylphenol hydroxylase (anaerobic) | 2-Octaprenylphenol + 2 ATP + 3 H2O + NAD+ -> 2-Octaprenyl-6-hydroxyphenol + 2 ADP + 3 H+ + NADH + 2 phosphate | cytosol | - | - | -

Subsystem: Ubiquinone and other terpenoid-quinone biosynthesis